One subsystem of SRR9220809.asm1 (Gibbons-Lab/2021_microbiome_course_data), a genome-scale metabolic model of an organism or community that the file does not name: 11 reactions and 9 genes.
The model file names no subsystems; reactions are grouped by the subsystem or pathway that their identifiers have in BiGG, VMH, KEGG or MetaCyc, so a group may be only a fragment of its pathway.

1. DGTP:pyruvate 2-O-phosphotransferase, cytosol, EC 2.7.1.40
   DGDP + H+ + Phosphoenolpyruvate → DGTP + Pyruvate  (cytosol)
   Genes: k141_35_307

2. ANTDR
   ATP + Reduced FMN → DATP + FMN C17H19N4O9P + H2O  (cytosol)
   Genes: k141_22_20

3. AP3S
   ADP + ATP + 4 H+ → P1,P3-Bis(5-adenosyl) triphosphate + Diphosphate  (cytosol)
   Genes: k141_34_88

4. TPHAP
   H2O + P1,P3-Bis(5-adenosyl) triphosphate → ADP + AMP + 5 H+  (cytosol)

5. Deoxyguanosine kinase, EC 2.7.1.113, 2.7.1.145, 2.7.1.74
   ATP + Deoxyguanosine → ADP + DGMP + H+  (cytosol)
   Genes: k141_35_464

6. GDPDPKE
   ATP + GTP + 6 H+ → AMP + PppGpp  (cytosol)
   Genes: k141_22_210 or k141_29_18

7. GDTPR
   H2O + PppGpp → 8 H+ + Phosphate + Guanosine 3',5'-bis(diphosphate)  (cytosol)
   Genes: k141_22_210 or k141_35_338

8. PPGPPDPE
   H2O + PppGpp → GTP + 7 H+ + Diphosphate  (cytosol)
   Genes: k141_29_18

9. Ribosylpyrimidine nucleosidase, EC 3.2.2.1, 3.2.2.8
   Guanosine + H2O → Guanine + D-Ribose  (cytosol)
   Genes: k141_17_1 or k141_35_486

10. RNTR2_2
   Reduced FMN + GTP → DGTP + FMN C17H19N4O9P + H2O  (cytosol)
   Genes: k141_22_20

11. DATP:pyruvate O2-phosphotransferase Purine metabolism EC:2.7.1.40
   DADP + H+ + Phosphoenolpyruvate → DATP + Pyruvate  (cytosol)
   Genes: k141_35_307

Genes: k141_35_307, k141_22_20, k141_34_88, k141_35_464, k141_22_210, k141_29_18, k141_35_338, k141_17_1, k141_35_486

Subsystem: Purine metabolism